# ABC transporters - Massilia sp. NR 4-1
KEGG pathway mnr02010
Organism: Massilia sp. NR 4-1 (Prokaryotes > Bacteria > Betaproteobacteria > Massilia)
Projected from a reference pathway through KEGG orthologs, so not all of it need apply to this organism.
Class: Environmental Information Processing > Membrane transport

Interactions and regulation (reference wiring, genes placed by orthology):
Sulfate/Thiosulfate is linked to the complex of ACZ75_24830 [cysA] + cysW + ACZ75_24820 [cysU] + ACZ75_02885 [cysP] (relation type not given).
Orthophosphate is linked to the complex of ACZ75_09295 [pstB] + ACZ75_09300 [pstA] + ACZ75_09305 [pstC] + ACZ75_09310 [pstS] (relation type not given).
Orthophosphoric monoester is linked to the complex of ACZ75_09515 [phnC] + ACZ75_09520 [phnE]/ACZ75_09525 [phnE] + ACZ75_09510 [phnD] (relation type not given).
Lipopolysaccharide is linked to the complex of ACZ75_23750 [wzt] + ACZ75_23755 [wzm] (relation type not given).
Alkanesulfonate is linked to the complex of ACZ75_02745 [ssuB]/ACZ75_21805 [ssuB] + ACZ75_02740 [ssuC]/ACZ75_21810 [ssuC] + ACZ75_02730 [ssuA]/ACZ75_21800 [ssuA] (relation type not given).
L-Glutamate/L-Aspartate is linked to the complex of artP + ACZ75_21030 [gltJ] + ACZ75_21035 [gltK] + ACZ75_21025 [gltI] (relation type not given).
Sodium cation is linked to the complex of ACZ75_14800 [natA] + ACZ75_14805 [natB] (relation type not given).
Fe3+ is linked to the complex of ACZ75_00385 [afuC]/ACZ75_26335 [afuC] + ACZ75_00390 [afuB]/ACZ75_26330 [afuB] + ACZ75_00380 [afuA]/ACZ75_26325 [afuA] (relation type not given).
Molybdate is linked to the complex of ACZ75_09955 [modC] + ACZ75_09960 [modB] + ACZ75_09965 [modA] (relation type not given).
L-Cystine is linked to the complex of ACZ75_02930 [tcyB] + ACZ75_02925 [tcyA] (relation type not given).
Lipoprotein is linked to the complex of ACZ75_07195 [lolD] + ACZ75_07200 [lolC_E_F]/ACZ75_07205 [lolC_E_F] (relation type not given).
Putrescine is linked to the complex of ACZ75_21880 [potI] + ACZ75_21870 [potG] + ACZ75_09325 [potF] + ACZ75_21875 [potH] (relation type not given).
Lipopolysaccharide is linked to the complex of ACZ75_16260 [lptB] + ACZ75_11400 [lptG] + ACZ75_11405 [lptF] (relation type not given).
Heme is linked to the complex of ACZ75_05510 [ccmA] + ACZ75_05515 [ccmB] + ACZ75_05520 [ccmC] (relation type not given).
Maltose/Maltodextrin is linked to ACZ75_12420 [malK]/ACZ75_00535 [msmX]/ACZ75_18465 [msmX] (relation type not given).
Betaine/Choline/L-Proline is linked to ACZ75_22440 [opuC] (relation type not given).
Galactose oligosaccharide/Cyclomaltodextrin/Maltodextrin is linked to ACZ75_12420 [malK]/ACZ75_00535 [msmX]/ACZ75_18465 [msmX] (relation type not given).
L-Valine/L-Leucine/L-Isoleucine is linked to the complex of ACZ75_18700 [livF]/ACZ75_18980 [livF]/ACZ75_24750 [livF] + ACZ75_18985 [livG]/ACZ75_18680 [livG]/ACZ75_24745 [livG] + ACZ75_18690 [livM]/ACZ75_18965 [livM]/ACZ75_24740 [livM] + ACZ75_18970 [livH]/ACZ75_18685 [livH]/ACZ75_24735 [livH] + ACZ75_18695 [livK] group (ACZ75_18695 [livK], ACZ75_18975 [livK], ACZ75_24475 [livK], ACZ75_06480 [livK], ACZ75_23990 [livK], ACZ75_06495 [livK]) (relation type not given).
Melibiose/Raffinose/Isomaltotriose is linked to ACZ75_00535 [msmX]/ACZ75_18465 [msmX] (relation type not given).
Mannitol/D-Sorbitol is linked to ACZ75_12420 [malK]/ACZ75_00535 [msmX]/ACZ75_18465 [msmX] (relation type not given).
D-Methionine is linked to the complex of ACZ75_02720 [metN] + ACZ75_02715 [metI] + ACZ75_02710 [metQ] (relation type not given).
Sucrose/Maltose/alpha,alpha-Trehalose is linked to ACZ75_00535 [msmX]/ACZ75_18465 [msmX] (relation type not given).
alpha,alpha-Trehalose/Maltose is linked to ACZ75_12420 [malK] (relation type not given).
Cellobiose is linked to ACZ75_00535 [msmX]/ACZ75_18465 [msmX] (relation type not given).
Chitobiose is linked to the complex of ACZ75_12410 [chiG] + ACZ75_12405 [chiF] (relation type not given).
alpha-1,5-L-Arabinobiose/alpha-1,5-L-Arabinotriose/alpha-1,5-L-Arabinotetraose is linked to ACZ75_00535 [msmX]/ACZ75_18465 [msmX] (relation type not given).
Chitobiose is linked to ACZ75_00535 [msmX]/ACZ75_18465 [msmX] (relation type not given).
Phospholipid is linked to the complex of ACZ75_20860 [mlaF]/ACZ75_19790 [mlaF] + ACZ75_20865 [mlaE]/ACZ75_19795 [mlaE]/ACZ75_01040 [mlaE] + ACZ75_19810 [mlaC] + ACZ75_20855 [mlaD]/ACZ75_19800 [mlaD]/ACZ75_01035 [mlaD] + ACZ75_19815 [mlaB] (relation type not given).
D-Glucose/D-Mannose is linked to the complex of ACZ75_00535 [msmX]/ACZ75_18465 [msmX] + ACZ75_00540 [gtsC] + ACZ75_00545 [gtsB] + ACZ75_00550 [gtsA]/ACZ75_00560 [gtsA] (relation type not given).
Adenosine/Inosine/Uridine is linked to the complex of ACZ75_13775 [bmpA] + ACZ75_13790 [nupC] + ACZ75_13780 [nupA] + ACZ75_13785 [nupB] (relation type not given).
Cobalt ion is linked to the complex of ACZ75_01825 [cbiQ] + ACZ75_01815 [cbiM] + ACZ75_01830 [cbiO] + ACZ75_01820 [cbiN] (relation type not given).
Nickel is linked to the complex of ACZ75_01825 [cbiQ] + ACZ75_01815 [cbiM] + ACZ75_01830 [cbiO] (relation type not given).

Genes:
ACZ75_02885: thiosulfate transporter subunit [K02048]
ACZ75_24805: hypothetical protein [K23163]
ACZ75_24820: sulfate transporter [K02046]
cysW (ACZ75_24825): sulfate/thiosulfate transporter permease subunit [K02047]
ACZ75_24830: sulfate ABC transporter ATP-binding protein [K02045; EC 7.3.2.3]
ACZ75_02730: ABC transporter substrate-binding protein [K15553]
ACZ75_21800: nitrate ABC transporter substrate-binding protein [K15553]
ACZ75_02740: ABC transporter permease [K15554]
ACZ75_21810: ABC transporter permease [K15554]
ACZ75_02745: hypothetical protein [K15555; EC 7.6.2.14]
ACZ75_21805: sulfonate ABC transporter ATP-binding protein [K15555; EC 7.6.2.14]
ACZ75_09965: molybdate ABC transporter substrate-binding protein [K02020]
ACZ75_09960: ABC transporter permease [K02018]
ACZ75_09955: molybdenum ABC transporter ATPase [K02017; EC 7.3.2.5]
ACZ75_00380: phosphonate ABC transporter substrate-binding protein [K02012]
ACZ75_26325: iron ABC transporter substrate-binding protein [K02012]
ACZ75_00390: phosphonate ABC transporter permease [K02011]
ACZ75_26330: spermidine/putrescine ABC transporter permease [K02011]
ACZ75_00385: hypothetical protein [K02010; EC 7.2.2.7]
ACZ75_26335: lipase [K02010; EC 7.2.2.7]
ACZ75_09325: spermidine/putrescine ABC transporter substrate-binding protein [K11073]
ACZ75_21880: spermidine/putrescine ABC transporter permease [K11074]
ACZ75_21875: spermidine/putrescine ABC transporter permease [K11075]
ACZ75_21870: transporter [K11076; EC 7.6.2.16]
ACZ75_22440: amino acid ABC transporter permease [K05845]
ACZ75_12420: ABC transporter [K10111; EC 7.5.2.-]
ACZ75_00535: sugar ABC transporter ATPase [K10112; EC 7.5.2.-]
ACZ75_18465: ABC transporter [K10112; EC 7.5.2.-]
ACZ75_12405: lactose ABC transporter permease [K17245]
ACZ75_12410: sugar ABC transporter permease [K17246]
ACZ75_19810: hypothetical protein [K07323]
ACZ75_20855: hypothetical protein [K02067]
ACZ75_19800: ABC transporter substrate-binding protein [K02067]
ACZ75_01035: mammalian cell entry protein [K02067]
ACZ75_20865: ABC transporter permease [K02066]
ACZ75_19795: ABC transporter permease [K02066]
ACZ75_01040: ABC transporter permease [K02066]
ACZ75_19815: hypothetical protein [K07122]
ACZ75_20860: iron ABC transporter ATP-binding protein [K02065]
ACZ75_19790: toluene ABC transporter ATP-binding protein [K02065]
ACZ75_13775: ABC transporter substrate-binding protein [K07335]
ACZ75_13785: sugar ABC transporter permease [K23535]
ACZ75_13790: sugar ABC transporter permease [K23536]
ACZ75_13780: heme ABC transporter ATP-binding protein [K23537]
ACZ75_00550: sugar ABC transporter substrate-binding protein [K17315]
ACZ75_00560: sugar ABC transporter substrate-binding protein [K17315]
ACZ75_00545: ABC transporter permease [K17316]
ACZ75_00540: sugar ABC transporter permease [K17317]
ACZ75_09310: phosphate ABC transporter substrate-binding protein [K02040]
ACZ75_09305: phosphate ABC transporter permease [K02037]
ACZ75_09300: phosphate transporter permease PstA [K02038]
ACZ75_09295: phosphate ABC transporter ATP-binding protein [K02036; EC 7.3.2.1]
ACZ75_09510: phosphonate ABC transporter substrate-binding protein [K02044]
ACZ75_09520: ABC transporter permease [K02042]
ACZ75_09525: phosphonate ABC transporter permease [K02042]
ACZ75_09515: phosphonate ABC transporter [K02041; EC 7.3.2.2]
ACZ75_21025: ABC transporter [K10001]
ACZ75_21035: amino acid ABC transporter permease [K10002]
ACZ75_21030: glutamate ABC transporter permease [K10003]
artP (ACZ75_21020): arginine transporter ATP-binding subunit [K10004; EC 7.4.2.1]
ACZ75_02925: cysteine ABC transporter substrate-binding protein [K02424]
ACZ75_02930: ABC transporter permease [K10009]
ACZ75_18695: ABC transporter permease [K01999]
ACZ75_18975: ABC transporter permease [K01999]
ACZ75_24475: branched-chain amino acid ABC transporter substrate-binding protein [K01999]
ACZ75_06480: hypothetical protein [K01999]
ACZ75_23990: ABC transporter substrate-binding protein [K01999]
ACZ75_06495: ABC transporter substrate-binding protein [K01999]
ACZ75_18970: ABC transporter permease [K01997]
ACZ75_18685: ABC transporter permease [K01997]
ACZ75_24735: ABC transporter permease [K01997]
ACZ75_18690: ABC transporter permease [K01998]
ACZ75_18965: ABC transporter permease [K01998]
ACZ75_24740: ABC transporter ATP-binding protein [K01998]
ACZ75_18985: amino acid ABC transporter ATP-binding protein [K01995]
ACZ75_18680: ABC transporter [K01995]
ACZ75_24745: ABC transporter [K01995]
ACZ75_18700: branched-chain amino acid ABC transporter ATP-binding protein [K01996]
ACZ75_18980: histidinol dehydrogenase [K01996]
ACZ75_24750: ABC transporter ATP-binding protein [K01996]
ACZ75_02710: methionine ABC transporter ATPase [K02073]
ACZ75_02715: methionine ABC transporter ATP-binding protein [K02072]
ACZ75_02720: ABC transporter ATP-binding protein [K02071]
ACZ75_01820: cobalamin biosynthesis protein CbiN [K02009]
ACZ75_01815: cobalamin biosynthesis protein CbiM [K02007]
ACZ75_01825: hypothetical protein [K02008]
ACZ75_01830: cobalt ABC transporter ATP-binding protein [K02006]
ACZ75_23755: ABC transporter [K09690]
ACZ75_23750: sugar ABC transporter ATP-binding protein [K09691; EC 7.5.2.14]
ACZ75_14805: hypothetical protein [K09696]
ACZ75_14800: ABC transporter [K09697; EC 7.2.2.4]
ACZ75_07200: cell division protein FtsX [K09808]
ACZ75_07205: cell division protein FtsX [K09808]
ACZ75_07195: lipoprotein ABC transporter ATP-binding protein [K09810; EC 7.6.2.-]
ACZ75_05520: heme ABC transporter permease [K02195]
ACZ75_05515: heme ABC transporter permease [K02194]
ACZ75_05510: hypothetical protein [K02193; EC 7.6.2.5]
ACZ75_11405: permease [K07091]
ACZ75_11400: permease [K11720]
ACZ75_16260: sugar ABC transporter ATP-binding protein [K06861; EC 7.5.2.5]
ACZ75_02150: hypothetical protein [K19341]
ACZ75_02145: copper ABC transporter ATP-binding protein [K19340]
ACZ75_14125: permease [K09811]
ACZ75_14120: cell division protein FtsE [K09812]
ACZ75_02235: ABC transporter ATP-binding protein [K14698; EC 7.-.-.-]
ACZ75_02240: ABC transporter ATP-binding protein [K14699; EC 7.-.-.-]
ACZ75_04635: lipid transporter ATP-binding/permease [K11085; EC 7.5.2.6]
ACZ75_24205: ABC transporter ATP-binding protein [K18889]
ACZ75_24200: ABC transporter ATP-binding protein [K18890]
ACZ75_20340: peptidase C39 [K11004]
ACZ75_07785: ABC transporter [K13409]
ACZ75_04335: hypothetical protein [K18104; EC 7.6.2.2]
ACZ75_21010: metal ABC transporter permease [K24821]
ACZ75_23790: peptidase [K12536]
ACZ75_19065: macrolide ABC transporter ATP-binding protein [K05685; EC 7.6.2.-]
ACZ75_04815: hypothetical protein [K06160]
ACZ75_05680: peptide ABC transporter [K06160]
